A KEGG organism pathway
Organism: Burkholderia sp. CCGE1003 (Prokaryotes > Bacteria > Betaproteobacteria > Burkholderia)
The steps and any description are KEGG's general ones. This genome's genes are matched to them by orthology.

Reaction sequence 1
Step 1: Acetyl-CoA <=> Acetyl phosphate. Acetyl-CoA + Orthophosphate <=> CoA + Acetyl phosphate (R00230, EC 2.3.1.8). Catalysed by phosphate acetyltransferase: BC1003_1375.
Step 2: Acetyl phosphate <=> Acetate. ATP + Acetate <=> ADP + Acetyl phosphate (R00315, EC 2.7.2.1). Catalysed by acetate kinase: BC1003_3684.

Further reactions
- L-Glutamate => 2-Oxoglutarate. L-Glutamate + NAD+ + H2O <=> 2-Oxoglutarate + Ammonia + NADH + H+ (R00243, EC 1.4.1.2). Catalysed by glutamate dehydrogenase: BC1003_5269.
- Taurine => 5-L-Glutamyl-taurine. (5-L-Glutamyl)-peptide + Taurine <=> Peptide + 5-L-Glutamyl-taurine (R01687, EC 2.3.2.2). Catalysed by gamma-glutamyltranspeptidase / glutathione hydrolase: BC1003_2048, BC1003_2441, BC1003_5090.
- L-Alanine <=> Pyruvate. L-Alanine + NAD+ + H2O <=> Pyruvate + Ammonia + NADH + H+ (R00396, EC 1.4.1.1). Catalysed by alanine dehydrogenase: BC1003_4006.

The pathway described above: Taurine and hypotaurine metabolism - Burkholderia sp. CCGE1003
KEGG pathway bgf00430
Class: Metabolism > Metabolism of other amino acids

Modules complete in this genome
- Phosphate acetyltransferase-acetate kinase pathway, acetyl-CoA => acetate (M00579)
